28129.60 (emmamglass/Bacterial_Pathogens_GENRE_Database): Porphyrin and chlorophyll metabolism
Organism: Prevotella denticola
19 reactions and 18 genes.
The model file names no subsystems; reactions are grouped by the subsystem or pathway that their identifiers have in BiGG, VMH, KEGG or MetaCyc, so a group may be only a fragment of its pathway.
The model names genes by KEGG entries, such as pdn:HMPREF9137_0871. These are probably homologs, not this organism's own genes.

1. Glutamate--Trna Ligase, EC 6.1.1.17, 6.1.1.24
   tRNA-Glu + ATP + L-Glutamate <-> L-Glutamyl-tRNA-Glu + PPi + AMP + H+  (cytosol)
   Genes: pdn:HMPREF9137_0871

2. rxn11665
   Mg-Protoporphyrin IX 13-monomethyl ester + H2O + A <-> 13(1)-Hydroxy-Mg-protoporphyrin IX 13-monomethyl ester + AH2  (cytosol)
   Genes: sdn:Sden_1168 or kos:KORDIASMS9_01673 or dov:DSCO28_16540

3. rxn11666
   13(1)-Hydroxy-Mg-protoporphyrin IX 13-monomethyl ester + A <-> 13(1)-Oxo-Mg-protoporphyrin IX 13-monomethyl ester + AH2  (cytosol)
   Genes: sdn:Sden_1168 or kos:KORDIASMS9_01673 or dov:DSCO28_16540

4. rxn11667
   13(1)-Oxo-Mg-protoporphyrin IX 13-monomethyl ester + A <-> Divinylprotochlorophyllide + AH2  (cytosol)
   Genes: sdn:Sden_1168 or kos:KORDIASMS9_01673 or dov:DSCO28_16540

5. S-Adenosyl-L-Methionine:Cobalt-Precorrin-5B (C1)-Methyltransferase, EC 2.1.1.195
   Cobalt-precorrin 5B + S-Adenosyl-L-methionine <-> Cobalt-precorrin 6 + S-Adenosyl-homocysteine + H+  (cytosol)
   Genes: fpra:CG447_11805 or pth:PTH_0951

6. rxn07588, EC 2.1.1.-, 2.1.1.132
   S-Adenosyl-L-methionine + Cobalt-precorrin 6B <-> Cobalt-precorrin 7 + S-Adenosyl-homocysteine + H+  (cytosol)
   Genes: mfe:Mefer_0878

7. S-Adenosyl-L-methionine:precorrin-3B C17-methyltransferase, EC 2.1.1.131
   Precorrin 3B + S-Adenosyl-L-methionine <-> Precorrin 4 + S-Adenosyl-homocysteine + 2 H+  (cytosol)
   Genes: ful:C4N20_15045

8. precorrin-3B C17-methyltransferase, EC 2.1.1.131
   Cobalt-precorrin 3 + S-Adenosyl-L-methionine <-> Cobalt-precorrin 4 + S-Adenosyl-homocysteine + H+  (cytosol)
   Genes: ful:C4N20_15045

9. Ferroxidase, Iron Ii:Oxygen Oxidoreductase, EC 1.16.3.1
   4 Fe2+ + O2 + 4 H+ <-> 4 fe3 + 2 H2O  (cytosol)
   Genes: rdn:HMPREF0733_10957

10. Hydroxymethylbilane hydro-lyase(cyclizing), EC 4.2.1.75
   Hydroxymethylbilane <-> UroporphyrinogenIII + H2O  (cytosol)
   Genes: pdn:HMPREF9137_0433 or ial:IALB_0540

11. ATP:cobinamide Cobeta-adenosyltransferase, EC 2.5.1.17
   Cobinamide + ATP <-> Triphosphate + Adenosyl cobinamide  (cytosol)
   Genes: pfus:ADJ77_05065

12. ATP:cob(I)yrinic acid-a,c-diamide Cobeta-adenosyltransferase, EC 2.5.1.17
   Cob(I)yrinate diamide + ATP <-> Adenosyl cobyrinate diamide + Triphosphate  (cytosol)
   Genes: pfus:ADJ77_05065

13. Atp:Cob(I)Alamin Co-Beta-Adenosyltransferase, EC 2.5.1.17
   Cbl + ATP <-> Calomide + Triphosphate  (cytosol)
   Genes: pfus:ADJ77_05065

14. 3-vinylbacteriochlorophyllide-a:ferredoxin oxidoreductase
   Chlorophyllide + 2 H+ + Reducedferredoxin <-> 2-deacetyl-2-vinyl bacteriochlorophyllide a + Oxidizedferredoxin  (cytosol)
   Genes: cte:CT1423

15. 3-hydroxyethylbacteriochlorophyllide-a:ferredoxin oxidoreductase
   2-devinyl-2-hydroxyethylchlorophyllide a + 2 H+ + Reducedferredoxin <-> 3-Hydroxyethylbacteriochlorophyllide a + Oxidizedferredoxin  (cytosol)
   Genes: cte:CT1423

16. CobT, EC 2.4.2.21
   Dimethylbenzimidazole + Nicotinate ribonucleotide <-> alpha-Ribazole 5'-phosphate + H+ + Niacin  (cytosol)
   Genes: bpl:BURPS1106A_1037

17. Coproporphyrinogen-Iii:S-Adenosyl-L-Methionine Oxidoreductase(Decarboxylating), EC 1.3.98.3, 1.3.99.22
   CoproporphyrinogenIII + 2 S-Adenosyl-L-methionine <-> ProtoporphyrinogenIX + 2 CO2 + 2 L-Methionine + 2 5'-Deoxyadenosine  (cytosol)
   Genes: dys:G7050_03970 or csr:Cspa_c34350

18. Protoporphyrinogen-IX:oxygen oxidoreductase, EC 1.3.3.4
   3 O2 + 2 ProtoporphyrinogenIX <-> 6 H2O + 2 Protoporphyrin  (cytosol)

19. Magnesium-protoporphyrin IX chelatase, EC 6.6.1.1
   Mg + Protoporphyrin + H2O + ATP <-> Mg-protoporphyrin IX + ADP + Phosphate + 3 H+  (cytosol)
   Genes: mka:MK0192 or tid:Thein_1998